nitrate reduction X (dissimilatory, periplasmic) in an organism or community that the file does not name
Subsystem of filtered-Reactions.tbl (DriesClose/Validation-PaRMMoSaHN), a genome-scale metabolic model of an organism or community that the file does not name. It holds 7 reactions and 1 gene.

1. glycerol-3-phosphate dehydrogenase (menaquinone 7) (rxn05739_c0), EC 1.1.5.3
   Glycerol-3-phosphate + Menaquinone 7 → Glycerone-phosphate + mql7  (cytosol)
   Genes: MAHDIM_07115

2. sn-glycerol 3-phosphate:ubiquinone-8 oxidoreductase (rxn08556_c0), EC 1.1.5.3
   Glycerol-3-phosphate + Ubiquinone-8 → Glycerone-phosphate + Ubiquinol-8  (cytosol)
   Genes: MAHDIM_07115

3. glycerol-3-phosphate dehydrogenase (menaquinone-8) (rxn08557_c0), EC 1.1.5.3
   Glycerol-3-phosphate + Menaquinone 8 → Glycerone-phosphate + Menaquinol 8  (cytosol)
   Genes: MAHDIM_07115

4. anaerobic glycerol-3-phosphate dehydrogenase (rxn08558_c0), EC 1.1.5.3
   Glycerol-3-phosphate + 2-Demethylmenaquinone 8 → Glycerone-phosphate + 2-Demethylmenaquinol 8  (cytosol)
   Genes: MAHDIM_07115

5. glycerol-3-phosphate dehydrogenase (methylmenaquinone 7) (rxn13709_c0), EC 1.1.5.3
   Glycerol-3-phosphate + methylmenaquinone 7 → Glycerone-phosphate + methymenaquinol 7  (cytosol)
   Genes: MAHDIM_07115

6. sn-glycerol 3-phosphate:ubiquinone oxidoreductase (rxn14017_c0), EC 1.1.5.3
   Glycerol-3-phosphate + Q → Glycerone-phosphate + QH2  (cytosol)
   Genes: MAHDIM_07115

7. sn-glycerol 3-phosphate:quinone oxidoreductase (rxn14229_c0), EC 1.1.5.3
   Glycerol-3-phosphate + Chinone → Glycerone-phosphate + Quinol  (cytosol)
   Genes: MAHDIM_07115